iMT1026 (desmondlun/MOST), a genome-scale metabolic model of an organism or community that the file does not name: subsystems with one or two reactions

- H+ + ATP + Pantetheine 4'-phosphate → Diphosphate + Dephospho-CoA in the mitochondria. panthetheine-phosphate adenylyltransferase (EC 2.7.7.3), no gene assigned.
Subsystem: Pantothenate and COA Biosynthesis

- H2O + L-Asparagine → Ammonium + L-Aspartate in the extracellular space. L-asparaginase, extracellular (EC 3.5.1.1, 3.5.1.38, 3.5.5.4), no gene assigned.
- H2O + L-Asparagine → Ammonium + L-Aspartate in the cytosol. L-asparaginase (EC 3.5.1.1, 3.5.1.38, 3.5.5.4), no gene assigned.
Subsystem: Asparagine Metabolism

- ATP + Bicarbonate + Urea ⇌ H+ + Phosphate + Allophanate + ADP in the cytosol. urea carboxylase (EC 6.3.4.6), no gene assigned.
- H2O + 3 H+ + Allophanate → 2 CO2 + 2 Ammonium in the cytosol. allophanate hydrolase (EC 3.5.1.54), no gene assigned.
Subsystem: Nitrogen Metabolism